One subsystem of LF_bin_16_pep (JianfengLiu1/Biohydrogen_GEMs_iMeta), a genome-scale metabolic model of an organism or community that the file does not name: 10 reactions and 3 genes.
The model file names no subsystems; reactions are grouped by the subsystem or pathway that their identifiers have in BiGG, VMH, KEGG or MetaCyc, so a group may be only a fragment of its pathway.

1. L-allo-threonine dehydrogenase, EC 1.1.1.381
   L-Allo-threonine + NADP+ <-> L-2-Amino-3-oxobutanoate + H+ + NADPH  (cytosol)
   Rhea 30055, 30056; KEGG R10851; MetaNetX MNXR96121

2. Homoserine kinase, EC 2.7.1.39
   ATP + L-Homoserine -> ADP + H+ + O-Phospho-L-homoserine  (cytosol)
   Genes: LF_bin_16_GM000110
   Rhea 13985, 13986; KEGG R01771; MetaNetX MNXR100737

3. Threonine synthase, EC 4.2.3.1
   H2O + O-Phospho-L-homoserine -> Phosphate + L-Threonine  (cytosol)
   Genes: LF_bin_16_GM000481
   Rhea 10840, 10841; KEGG R01466; MetaNetX MNXR104846

4. Threonine aldolase, EC 4.1.2.48, 4.1.2.5
   L-Threonine -> Acetaldehyde + Glycine  (cytosol)
   Genes: LF_bin_16_GM000184
   Rhea 19625, 19626; KEGG R00751; MetaNetX MNXR104833

5. L-allo-Threonine Aldolase
   L-Allo-threonine -> Acetaldehyde + Glycine  (cytosol)
   Genes: LF_bin_16_GM000184

6. Aspartate-semialdehyde dehydrogenase, EC 1.2.1.11
   L-Aspartate 4-semialdehyde + NADP+ + Phosphate <-> 4-Phospho-L-aspartate + H+ + NADPH  (cytosol)
   Rhea http://identifiers.org/rhea/24284,http://identifiers.org/rhea/24285,http://identifiers.org/rhea/24286,http://identifiers.org/rhea/24287

7. Aspartate kinase, EC 2.7.2.4
   L-Aspartate + ATP <-> 4-Phospho-L-aspartate + ADP  (cytosol)
   Rhea http://identifiers.org/rhea/23776,http://identifiers.org/rhea/23777,http://identifiers.org/rhea/23778,http://identifiers.org/rhea/23779

8. Diaminopimelate epimerase, EC 5.1.1.7
   LL-2,6-Diaminoheptanedioate <-> Meso-2,6-Diaminoheptanedioate  (cytosol)
   Rhea http://identifiers.org/rhea/15393,http://identifiers.org/rhea/15394,http://identifiers.org/rhea/15395,http://identifiers.org/rhea/15396

9. Dihydrodipicolinate synthase
   L-Aspartate 4-semialdehyde + Pyruvate -> 2,3-Dihydrodipicolinate + 2 H2O + H+  (cytosol)
   Rhea http://identifiers.org/rhea/14845,http://identifiers.org/rhea/14846,http://identifiers.org/rhea/14847,http://identifiers.org/rhea/14848

10. L aminoadipate semialdehyde dehydrogenase  NADH, EC 1.2.1.31
   L 2 Aminoadipate + ATP + H+ + NADH -> L 2 Aminoadipate 6 semialdehyde + AMP + NAD+ + Diphosphate  (cytosol)

Subsystem: Threonine and Lysine Metabolism